Purine and Pyrimidine Biosynthesis in Bacteroides cellulosilyticus DSM 14838
Subsystem of Bacteroides cellulosilyticus DSM 14838 (cgj-tang/MAMBO_MCMC_run), a genome-scale metabolic model of Bacteroides cellulosilyticus DSM 14838. It holds 22 reactions and 28 genes.
The model file names no subsystems; reactions are grouped by the subsystem or pathway that their identifiers have in BiGG, VMH, KEGG or MetaCyc, so a group may be only a fragment of its pathway.

reaction | equation | compartment | EC | gene rule | PMID
ADSS: adenylosuccinate synthase | L-aspartate(1-) + GTP + IMP → N6-(1,2-Dicarboxyethyl)-AMP + GDP + 2 H+ + phosphate | cytosol | 6.3.4.4 | 537012.5.peg.4950 | -
ADSL1r: adenylsuccinate lyase | N6-(1,2-Dicarboxyethyl)-AMP ⇌ AMP + Fumarate | cytosol | 4.3.2.2 | 537012.5.peg.897 | -
ADSL2r: adenylosuccinate lyase | (S)-2-[5-Amino-1-(5-phospho-D-ribosyl)imidazole-4-carboxamido]succinate ⇌ 5-Amino-1-(5-Phospho-D-ribosyl)imidazole-4-carboxamide + Fumarate | cytosol | 4.3.2.2 | 537012.5.peg.897 | -
AICART: phosphoribosylaminoimidazolecarboxamide formyltransferase | 10-Formyltetrahydrofolate + 5-Amino-1-(5-Phospho-D-ribosyl)imidazole-4-carboxamide ⇌ 5-Formamido-1-(5-phospho-D-ribosyl)imidazole-4-carboxamide + 5,6,7,8-Tetrahydrofolate | cytosol | 2.1.2.3 | 537012.5.peg.116 or 537012.5.peg.2682 | -
IMPC: IMP cyclohydrolase | H2O + IMP ⇌ 5-Formamido-1-(5-phospho-D-ribosyl)imidazole-4-carboxamide | cytosol | 3.5.4.10 | 537012.5.peg.116 | -
DHORDfum: Fumarate dependent DHORD | (S)-dihydroorotate + Fumarate → Orotate + Succinate | cytosol | 1.3.98.1 | - | -
ASPCT: aspartate carbamoyltransferase | L-aspartate(1-) + Carbamoyl phosphate → N-Carbamoyl-L-aspartate + H+ + phosphate | cytosol | 2.1.3.2 | 537012.5.peg.4175 | -
DHORTS: dihydroorotase | (S)-dihydroorotate + H2O ⇌ N-Carbamoyl-L-aspartate + H+ | cytosol | 3.5.2.3 | 537012.5.peg.5021 | -
CTPS2: CTP synthase (glutamine) | ATP + L-glutamine + H2O + UTP → ADP + CTP + L-glutamate(1-) + 2 H+ + phosphate | cytosol | 6.3.4.2 | 537012.5.peg.3848 | -
DHORD2: dihydoorotic acid dehydrogenase (quinone8) | (S)-dihydroorotate + Ubiquinone-8 → Orotate + Ubiquinol-8 | cytosol | 1.3.5.2 | 0000000.0.peg.4366 and 0000000.0.peg.4367 | -
DHORD5: dihydroorotic acid (menaquinone-8) | (S)-dihydroorotate + Menaquinone 8 → Menaquinol 8 + Orotate | cytosol | 1.3.5.2 | 537012.5.peg.4366 and 537012.5.peg.4367 | -
DHORDi: (S)-Dihydroorotateoxygen oxidoreductase | (S)-dihydroorotate + O2 → Hydrogen peroxide + Orotate | cytosol | 1.3.3.1 | 0000000.0.peg.4366 and 0000000.0.peg.4367 | -
GART: GAR transformylase-T | ATP + Formate + N1-(5-Phospho-D-ribosyl)glycinamide → ADP + N2-Formyl-N1-(5-phospho-D-ribosyl)glycinamide + H+ + phosphate | cytosol | 2.1.2.- | 0000000.0.peg.4130 | -
PRFGS: phosphoribosylformylglycinamidine synthase | ATP + N2-Formyl-N1-(5-phospho-D-ribosyl)glycinamide + L-glutamine + H2O → ADP + 2-(Formamido)-N1-(5-phospho-D-ribosyl)acetamidine + L-glutamate(1-) + H+ + phosphate | cytosol | 1.1.1.21 | 537012.5.peg.4764 | -
PRAIS: phosphoribosylaminoimidazole synthase | ATP + 2-(Formamido)-N1-(5-phospho-D-ribosyl)acetamidine → ADP + 5-amino-1-(5-phospho-D-ribosyl)imidazole + 2 H+ + phosphate | cytosol | 6.3.3.1 | 537012.5.peg.2874 | -
GLUPRT: glutamine phosphoribosyldiphosphate amidotransferase | L-glutamine + H2O + 5-Phospho-alpha-D-ribose 1-diphosphate → L-glutamate(1-) + Diphosphate + 5-Phospho-beta-D-ribosylamine | cytosol | 2.4.2.14 | 537012.5.peg.3156 or 537012.5.peg.3627 | -
IMPD: IMP dehydrogenase | H2O + IMP + NAD+ → H+ + NADH + Xanthosine 5'-phosphate | cytosol | 1.1.1.205 | 537012.5.peg.748 | -
GMPS2: GMP synthase | ATP + L-glutamine + H2O + Xanthosine 5'-phosphate → AMP + L-glutamate(1-) + GMP + 2 H+ + Diphosphate | cytosol | 6.3.5.2 | 537012.5.peg.2614 or 537012.5.peg.2967 | -
GK2: guanylate kinase (GMPdATP) | dATP + GMP ⇌ dADP + GDP | cytosol | 2.7.4.8 | 0000000.0.peg.4850 | -
OMPDC: orotidine-5'-phosphate decarboxylase | H+ + Orotidine 5'-phosphate → CO2 + UMP | cytosol | 4.1.1.23 | 537012.5.peg.2871 | -
PRASCSi: phosphoribosylaminoimidazolesuccinocarboxamide synthase | 5-amino-1-(5-phospho-D-ribosyl)imidazole-4-carboxylate + L-aspartate(1-) + ATP → (S)-2-[5-Amino-1-(5-phospho-D-ribosyl)imidazole-4-carboxamido]succinate + ADP + H+ + phosphate | cytosol | 6.3.2.6 | 537012.5.peg.2884 | -
YUMPS: yUMP synthetase | alpha-D-Ribose 5-phosphate + uracil ⇌ H2O + Pseudouridine 5-phosphate | cytosol | 4.2.1.70 | (0000000.0.peg.1008 and 0000000.0.peg.3372 and 0000000.0.peg.3960 and 0000000.0.peg.904) or (0000000.0.peg.1803 and 0000000.0.peg.2922) | -